One subsystem of KBase model GCF_000521505.1, a genome-scale metabolic model of Advenella mimigardefordensis DPN7: 12 reactions and 10 genes.
The model file names no subsystems; reactions are grouped by the subsystem or pathway that their identifiers have in BiGG, VMH, KEGG or MetaCyc, so a group may be only a fragment of its pathway.

1. Nicotinamide ribonucleotide phosphohydrolase, EC 3.1.3.5
   H2O + Nicotinamide ribonucleotide → Phosphate + N-Ribosylnicotinamide  (cytosol)
   Genes: MIM_RS19000
   KEGG R02323

2. Nicotinamide amidohydrolase, EC 3.5.1.19, 3.5.1.4
   H2O + Nicotinamide → NH3 + Niacin  (cytosol)
   Genes: MIM_RS06540
   KEGG R01268

3. Nicotinate D-ribonucleotide:diphosphate phosphoribosyltransferase, EC 2.4.2.11
   PPi + Nicotinate ribonucleotide ⇌ PRPP + Niacin  (cytosol)
   Genes: MIM_RS12675
   KEGG R01724

4. Nicotinate-nucleotide:pyrophosphate phosphoribosyltransferase (carboxylating), EC 2.4.2.19
   H+ + PRPP + Quinolinate → CO2 + PPi + Nicotinate ribonucleotide  (cytosol)
   Genes: MIM_RS00720
   KEGG R03348

5. Nicotinate D-ribonucleotide phosphohydrolase, EC 3.1.3.5
   H2O + Nicotinate ribonucleotide → Phosphate + Nicotinate D-ribonucleoside  (cytosol)
   Genes: MIM_RS19000
   KEGG R03346

6. ATP:nicotinamide-nucleotide adenylyltransferase, EC 2.7.7.1, 2.7.7.18
   ATP + Nicotinate ribonucleotide ⇌ PPi + Deamido-NAD  (cytosol)
   Genes: MIM_RS12255
   KEGG R03005

7. Deamido-NAD+:L-glutamine amido-ligase (AMP-forming), EC 6.3.5.1
   H2O + ATP + L-Glutamine + Deamido-NAD → NAD + PPi + AMP + L-Glutamate + 2 H+  (cytosol)
   Genes: MIM_RS11205
   KEGG R00257

8. deamido-NAD+:ammonia ligase (AMP-forming), EC 6.3.1.5, 6.3.5.1
   ATP + NH3 + Deamido-NAD → NAD + PPi + AMP + 2 H+  (cytosol)
   Genes: MIM_RS11205
   KEGG R00189

9. NADPH:NAD+ oxidoreductase (B-specific), EC 1.6.1.1, 1.6.1.2, 1.6.1.3
   NAD + NADPH ⇌ NADH + NADP  (cytosol)
   Genes: MIM_RS01540 or MIM_RS01535
   KEGG R00112

10. ATP:NAD+ 2'-phosphotransferase, EC 2.7.1.23
   ATP + NAD ⇌ NADP + ADP + H+  (cytosol)
   Genes: MIM_RS06100
   KEGG R00104

11. L-aspartate:NAD+ oxidoreductase (deaminating), EC 1.4.1.21
   NAD + L-Aspartate → NADH + 2 H+ + Iminoaspartate  (cytosol)
   KEGG R07410

12. glycerone phosphate:iminosuccinate alkyltransferase (cyclizing), EC 2.5.1.72
   Glycerone-phosphate + Iminoaspartate → 2 H2O + Phosphate + Quinolinate  (cytosol)
   Genes: MIM_RS00710
   KEGG R04292

Genes: MIM_RS00710, MIM_RS19000, MIM_RS11205, MIM_RS00720, MIM_RS06540, MIM_RS12255, MIM_RS01540, MIM_RS01535, MIM_RS12675, MIM_RS06100

Subsystem: Nicotinate and nicotinamide metabolism